alpha-Linolenic acid metabolism - Helicobacter pylori 908
KEGG pathway hpi00592
Organism: Helicobacter pylori 908 (Prokaryotes > Bacteria > Campylobacterota > Helicobacter)
The steps and any description are KEGG's general ones. This genome's genes are matched to them by orthology.
Class: Metabolism > Lipid metabolism

## Reactions
  Phosphatidylcholine => (9Z,12Z,15Z)-Octadecatrienoic acid. Phosphatidylcholine + H2O <=> 1-Acyl-sn-glycero-3-phosphocholine + (9Z,12Z,15Z)-Octadecatrienoic acid (R07859, EC 3.1.1.4). Catalysed by phospholipase A1/A2: hp908_0497.
  Phosphatidylcholine => (9Z,12Z,15Z)-Octadecatrienoic acid. Phosphatidylcholine + H2O <=> 2-Acyl-sn-glycero-3-phosphocholine + (9Z,12Z,15Z)-Octadecatrienoic acid (R07860, EC 3.1.1.32). Catalysed by phospholipase A1/A2: hp908_0497.
